Cardiolipin Biosynthesis CL(18:0/18:1(9Z)/22:6(4Z,7Z,10Z,13Z,16Z,19Z)/20:2(11Z,14Z)) (SMP0650055)

Organism: Rattus norvegicus
Category: Metabolite Pathway / Metabolic

Description
Cardiolipin (CL) is an important component of the inner mitochondrial membrane where it constitutes about 20% of the total lipid composition. It is essential for the optimal function of numerous enzymes that are involved in mitochondrial energy metabolism (Wikipedia). Cardiolipin biosynthesis occurs mainly in the mitochondria, but there also exists an alternative synthesis route for CDP-diacylglycerol that takes place in the endoplasmic reticulum. This second route may supplement this pathway. All membrane-localized enzymes are coloured dark green in the image. First, dihydroxyacetone phosphate (or glycerone phosphate) from glycolysis is used by the cytosolic enzyme glycerol-3-phosphate dehydrogenase [NAD(+)] to synthesize sn-glycerol 3-phosphate. Second, the mitochondrial outer membrane enzyme glycerol-3-phosphate acyltransferase esterifies an acyl-group to the sn-1 position of sn-glycerol 3-phosphate to form 1-acyl-sn-glycerol 3-phosphate (lysophosphatidic acid or LPA). Third, the enzyme 1-acyl-sn-glycerol-3-phosphate acyltransferase converts LPA into phosphatidic acid (PA or 1,2-diacyl-sn-glycerol 3-phosphate) by esterifying an acyl-group to the sn-2 position of the glycerol backbone. PA is then transferred to the inner mitochondrial membrane to continue cardiolipin synthesis. Fourth, magnesium-dependent phosphatidate cytidylyltransferase catalyzes the conversion of PA into CDP-diacylglycerol. Fifth, CDP-diacylglycerol--glycerol-3-phosphate 3-phosphatidyltransferase synthesizes phosphatidylglycerophosphate (PGP). Sixth, phosphatidylglycerophosphatase and protein-tyrosine phosphatase dephosphorylates PGP to form phosphatidylglycerol (PG). Last, cardiolipin synthase catalyzes the synthesis of cardiolipin by transferring a phosphatidyl group from a second CDP-diacylglycerol to PG. It requires a divalent metal cation cofactor.